One subsystem of miBC2022_Anaerotardibacter_muris_CLA_AA_M13-draft (thh32/MiMiC2), a genome-scale metabolic model of an organism or community that the file does not name: 40 reactions and 8 genes.

reaction | equation | compartment | EC | gene rule | PMID
Butyryl-[acyl-carrier protein]:malonyl-CoA C-acyltransferase(decarboxylating, oxoacyl- and enoyl-reducing) | H+ + NADH + But-2-enoyl-[acyl-carrier protein] -> NAD + Butyryl-ACP | cytosol | 1.3.1.9 | NODE_1_length_475860_cov_74.251346_410850_409306 or NODE_1_length_475860_cov_74.251346_421_1335 or NODE_4_length_184267_cov_51.118079_81016_80102 | -
butyryl-[acyl-carrier protein]:malonyl-[acyl-carrier-protein] C-acyltransferase (decarboxylating) | H+ + Butyryl-ACP + Malonyl-acyl-carrierprotein- -> CO2 + 3-Oxohexanoyl-[acp] + ACP | cytosol | 2.3.1.179, 2.3.1.41 | NODE_1_length_475860_cov_74.251346_410850_409306 or NODE_1_length_475860_cov_74.251346_105336_104242 or NODE_4_length_184267_cov_51.118079_78186_76966 | -
(3R)-3-Hydroxyhexanoyl-[acyl-carrier-protein]:NADP+ oxidoreductase | NADP + D-3-Hydroxyhexanoyl-[acp] <-> H+ + NADPH + 3-Oxohexanoyl-[acp] | cytosol | 1.1.1.100 | NODE_1_length_475860_cov_74.251346_410850_409306 or NODE_4_length_184267_cov_51.118079_79054_78269 | -
acetyl-CoA:[acyl-carrier-protein] S-acetyltransferase | Acetyl-CoA + ACP <-> CoA + Acetyl-ACP | cytosol | 2.3.1.180 | NODE_1_length_475860_cov_74.251346_410850_409306 or NODE_1_length_475860_cov_74.251346_105345_104245 | -
Acyl-[acyl-carrier-protein]:malonyl-[acyl-carrier-protein] C-acyltransferase (decarboxylating) | H+ + Malonyl-acyl-carrierprotein- + Acetyl-ACP -> CO2 + Acetoacetyl-ACP + ACP | cytosol | 2.3.1.179, 2.3.1.41 | NODE_1_length_475860_cov_74.251346_410850_409306 or NODE_1_length_475860_cov_74.251346_105336_104242 or NODE_4_length_184267_cov_51.118079_78186_76966 | -
(3R)-3-Hydroxybutanoyl-[acyl-carrier protein]:NADP+ oxidoreductase | NADP + (R)-3-Hydroxybutanoyl-[acyl-carrier protein] <-> H+ + NADPH + Acetoacetyl-ACP | cytosol | 1.1.1.100 | NODE_1_length_475860_cov_74.251346_410850_409306 or NODE_4_length_184267_cov_51.118079_79054_78269 | -
Malonyl-CoA:[acyl-carrier-protein] S-malonyltransferase | Malonyl-CoA + ACP -> CoA + Malonyl-acyl-carrierprotein- | cytosol | 2.3.1.86 | NODE_1_length_475860_cov_74.251346_410850_409306 | -
Octanoyl-[acyl-carrier protein]:malonyl-[acyl-carrier-protein] C-acyltransferase (decarboxylating) | H+ + Octanoyl-ACP + Malonyl-acyl-carrierprotein- -> CO2 + 3-oxodecanoyl-acp + ACP | cytosol | 2.3.1.179, 2.3.1.41 | NODE_1_length_475860_cov_74.251346_410850_409306 or NODE_1_length_475860_cov_74.251346_105336_104242 or NODE_4_length_184267_cov_51.118079_78186_76966 | -
(3R)-3-Hydroxydecanoyl-[acyl-carrier-protein]:NADP+ oxidoreductase | H+ + NADPH + 3-oxodecanoyl-acp -> NADP + (R)-3-Hydroxydecanoyl-[acyl-carrier protein] | cytosol | 1.1.1.100 | NODE_1_length_475860_cov_74.251346_410850_409306 or NODE_4_length_184267_cov_51.118079_79054_78269 | -
(3R)-3-Hydroxybutanoyl-[acyl-carrier-protein] hydro-lyase | (R)-3-Hydroxydecanoyl-[acyl-carrier protein] <-> H2O + (2E)-Decenoyl-[acp] | cytosol | 2.3.1.86 | NODE_1_length_475860_cov_74.251346_410850_409306 | -
Decanoyl-[acyl-carrier protein]:malonyl-CoA C-acyltransferase(decarboxylating, oxoacyl- and enoyl-reducing) | H+ + NADH + (2E)-Decenoyl-[acp] -> NAD + Decanoyl-ACP | cytosol | 1.3.1.9 | NODE_1_length_475860_cov_74.251346_410850_409306 or NODE_1_length_475860_cov_74.251346_421_1335 or NODE_4_length_184267_cov_51.118079_81016_80102 | -
Decanoyl-[acyl-carrier protein]:malonyl-[acyl-carrier-protein] C-acyltransferase (decarboxylating) | H+ + Decanoyl-ACP + Malonyl-acyl-carrierprotein- -> CO2 + 3-oxododecanoyl-acp + ACP | cytosol | 2.3.1.179, 2.3.1.41 | NODE_1_length_475860_cov_74.251346_410850_409306 or NODE_1_length_475860_cov_74.251346_105336_104242 or NODE_4_length_184267_cov_51.118079_78186_76966 | -
(3R)-3-Hydroxydodecanoyl-[acyl-carrier-protein]:NADP+ oxidoreductase | NADP + D-3-Hydroxydodecanoyl-[acp] <-> H+ + NADPH + 3-oxododecanoyl-acp | cytosol | 1.1.1.100 | NODE_1_length_475860_cov_74.251346_410850_409306 or NODE_4_length_184267_cov_51.118079_79054_78269 | -
fatty-acyl-ACP hydrolase | H2O + Decanoyl-ACP -> H+ + ACP + Decanoate | cytosol | 3.1.2.14 | - | -
Decanoyl-[acyl-carrier protein]:malonyl-CoA C-acyltransferase(decarboxylating, oxoacyl- and enoyl-reducing and thioester-hydrolysing) | H+ + NADPH + (2E)-Decenoyl-[acp] -> NADP + Decanoyl-ACP | cytosol | 2.3.1.86, 2.3.1.85 | NODE_1_length_475860_cov_74.251346_410850_409306 | -
Tetradecanoyl-[acyl-carrier protein]:malonyl-[acyl-carrier-protein] C-acyltransferase (decarboxylating) | H+ + Myristoyl-ACP + Malonyl-acyl-carrierprotein- -> CO2 + 3-oxohexadecanoyl-acp + ACP | cytosol | 2.3.1.179, 2.3.1.41 | NODE_1_length_475860_cov_74.251346_410850_409306 or NODE_1_length_475860_cov_74.251346_105336_104242 or NODE_4_length_184267_cov_51.118079_78186_76966 | -
(3R)-3-Hydroxypalmitoyl-[acyl-carrier-protein]:NADP+ oxidoreductase | NADP + R-3-hydroxypalmitoyl-acyl-carrierprotein- <-> H+ + NADPH + 3-oxohexadecanoyl-acp | cytosol | 1.1.1.100 | NODE_1_length_475860_cov_74.251346_410850_409306 or NODE_4_length_184267_cov_51.118079_79054_78269 | -
dodecanoyl-[acyl-carrier-protein]:malonyl-[acyl-carrier-protein] C-acyltransferase (decarboxylating) | H+ + Dodecanoyl-ACP + Malonyl-acyl-carrierprotein- -> CO2 + 3-oxotetradecanoyl-acp + ACP | cytosol | 2.3.1.179, 2.3.1.41 | NODE_1_length_475860_cov_74.251346_410850_409306 or NODE_1_length_475860_cov_74.251346_105336_104242 or NODE_4_length_184267_cov_51.118079_78186_76966 | -
(3R)-3-Hydroxytetradecanoyl-[acyl-carrier-protein]:NADP+ oxidoreductase | NADP + HMA <-> H+ + NADPH + 3-oxotetradecanoyl-acp | cytosol | 1.1.1.100 | NODE_1_length_475860_cov_74.251346_410850_409306 or NODE_4_length_184267_cov_51.118079_79054_78269 | -
hexanoyl-[acyl-carrier protein]:malonyl-[acyl-carrier-protein] C-acyltransferase (decarboxylating) | H+ + Hexanoyl-ACP + Malonyl-acyl-carrierprotein- -> CO2 + 3-oxooctanoyl-acp + ACP | cytosol | 2.3.1.179, 2.3.1.41 | NODE_1_length_475860_cov_74.251346_410850_409306 or NODE_1_length_475860_cov_74.251346_105336_104242 or NODE_4_length_184267_cov_51.118079_78186_76966 | -
(3R)-3-Hydroxyoctanoyl-[acyl-carrier-protein]:NADP+ oxidoreductase | NADP + (R)-3-Hydroxyoctanoyl-[acyl-carrier protein] <-> H+ + NADPH + 3-oxooctanoyl-acp | cytosol | 1.1.1.100 | NODE_1_length_475860_cov_74.251346_410850_409306 or NODE_4_length_184267_cov_51.118079_79054_78269 | -
Dodecanoyl-[acyl-carrier protein]:malonyl-CoA C-acyltransferase(decarboxylating, oxoacyl- and enoyl-reducing) | H+ + NADH + (2E)-Dodecenoyl-[acp] -> NAD + Dodecanoyl-ACP | cytosol | 1.3.1.9 | NODE_1_length_475860_cov_74.251346_410850_409306 or NODE_1_length_475860_cov_74.251346_421_1335 or NODE_4_length_184267_cov_51.118079_81016_80102 | -
Dodecanoyl-[acyl-carrier-protein] hydrolase | H2O + Dodecanoyl-ACP -> H+ + ACP + ddca | cytosol | 3.1.2.21 | NODE_3_length_236490_cov_50.923722_75796_78015 | -
(3R)-3-Hydroxybutanoyl-[acyl-carrier-protein] hydro-lyase | D-3-Hydroxyhexanoyl-[acp] <-> H2O + (2E)-Hexenoyl-[acp] | cytosol | 2.3.1.86 | NODE_1_length_475860_cov_74.251346_410850_409306 | -
Hexanoyl-[acyl-carrier protein]:malonyl-CoA C-acyltransferase(decarboxylating, oxoacyl- and enoyl-reducing) | H+ + NADH + (2E)-Hexenoyl-[acp] -> NAD + Hexanoyl-ACP | cytosol | 1.3.1.9 | NODE_1_length_475860_cov_74.251346_410850_409306 or NODE_1_length_475860_cov_74.251346_421_1335 or NODE_4_length_184267_cov_51.118079_81016_80102 | -
Hexanoyl-[acyl-carrier protein]:oxoacyl- and enoyl-reducing and thioester-hydrolysing) | H+ + NADPH + (2E)-Hexenoyl-[acp] -> NADP + Hexanoyl-ACP | cytosol | 2.3.1.86, 2.3.1.85 | NODE_1_length_475860_cov_74.251346_410850_409306 | -
(3R)-3-Hydroxypalmitoyl-[acyl-carrier-protein] hydro-lyase | R-3-hydroxypalmitoyl-acyl-carrierprotein- <-> H2O + (2E)-Hexadecenoyl-[acp] | cytosol | 2.3.1.86 | NODE_1_length_475860_cov_74.251346_410850_409306 | -
Hexadecanoyl-[acyl-carrier protein]:malonyl-CoA C-acyltransferase(decarboxylating, oxoacyl- and enoyl-reducing) | H+ + NADH + (2E)-Hexadecenoyl-[acp] -> NAD + hexadecanoyl-acp | cytosol | 1.3.1.9 | NODE_1_length_475860_cov_74.251346_410850_409306 or NODE_1_length_475860_cov_74.251346_421_1335 or NODE_4_length_184267_cov_51.118079_81016_80102 | -
Hexadecanoyl-[acyl-carrier protein:malonyl-CoA C-acyltransferase(decarboxylating, oxoacyl- and enoyl-reducing and thioester-hydrolysing) | H+ + NADPH + (2E)-Hexadecenoyl-[acp] -> NADP + hexadecanoyl-acp | cytosol | 2.3.1.86, 2.3.1.85 | NODE_1_length_475860_cov_74.251346_410850_409306 | -
(3R)-3-Hydroxybutanoyl-[acyl-carrier-protein] hydro-lyase | (R)-3-Hydroxyoctanoyl-[acyl-carrier protein] -> H2O + (2E)-Octenoyl-[acp] | cytosol | 2.3.1.86 | NODE_1_length_475860_cov_74.251346_410850_409306 | -
Octanoyl-[acyl-carrier protein]:malonyl-CoA C-acyltransferase(decarboxylating, oxoacyl- and enoyl-reducing) | H+ + NADH + (2E)-Octenoyl-[acp] -> NAD + Octanoyl-ACP | cytosol | 1.3.1.9 | NODE_1_length_475860_cov_74.251346_410850_409306 or NODE_1_length_475860_cov_74.251346_421_1335 or NODE_4_length_184267_cov_51.118079_81016_80102 | -
fatty-acyl-ACP hydrolase | H2O + Octanoyl-ACP -> H+ + ACP + octanoate | cytosol | 3.1.2.14 | - | -
Octanoyl-[acyl-carrier protein]:malonyl-CoA C-acyltransferase(decarboxylating, oxoacyl- and enoyl-reducing and thioester-hydrolysing) | H+ + NADPH + (2E)-Octenoyl-[acp] -> NADP + Octanoyl-ACP | cytosol | 2.3.1.86, 2.3.1.85 | NODE_1_length_475860_cov_74.251346_410850_409306 | -
(3R)-3-Hydroxypalmitoyl-[acyl-carrier-protein] hydro-lyase | HMA <-> H2O + (2E)-Tetradecenoyl-[acp] | cytosol | 2.3.1.86 | NODE_1_length_475860_cov_74.251346_410850_409306 | -
Tetradecanoyl-[acyl-carrier protein]:malonyl-CoA C-acyltransferase(decarboxylating, oxoacyl- and enoyl-reducing) | H+ + NADH + (2E)-Tetradecenoyl-[acp] -> NAD + Myristoyl-ACP | cytosol | 1.3.1.9 | NODE_1_length_475860_cov_74.251346_410850_409306 or NODE_1_length_475860_cov_74.251346_421_1335 or NODE_4_length_184267_cov_51.118079_81016_80102 | -
fatty-acyl-ACP hydrolase | H2O + Myristoyl-ACP -> H+ + ACP + Myristic acid | cytosol | 3.1.2.14 | - | -
Tetradecanoyl-[acyl-carrier protein]:malonyl-CoA C-acyltransferase(decarboxylating, oxoacyl- and enoyl-reducing and thioester-hydrolysing) | H+ + NADPH + (2E)-Tetradecenoyl-[acp] -> NADP + Myristoyl-ACP | cytosol | 2.3.1.86, 2.3.1.85 | NODE_1_length_475860_cov_74.251346_410850_409306 | -
Dodecanoyl-[acyl-carrier protein]: malonyl-CoA C-acyltransferase(decarboxylating, oxoacyl- and enoyl-reducing and thioester-hydrolysing) | H+ + NADPH + (2E)-Dodecenoyl-[acp] -> NADP + Dodecanoyl-ACP | cytosol | 2.3.1.86, 2.3.1.85 | NODE_1_length_475860_cov_74.251346_410850_409306 | -
fatty-acyl-ACP hydrolase | H2O + Octadecanoyl-ACP -> H+ + ACP + ocdca | cytosol | 3.1.2.14 | - | -
RXN-9548 | H2O + Stearoyl-[acyl-carrier protein] -> H+ + ACP + ocdca | cytosol | 3.1.2.14 | - | -

Subsystem: palmitate biosynthesis I (type I fatty acid synthase)